One subsystem of Path2Models BMID000000141279, a genome-scale metabolic model of Melissococcus plutonius (strain DAT561): 7 reactions and 11 genes.
The model assigns no subsystems; reactions are grouped by the KEGG pathway of their KEGG reaction, so a group may be only a fragment of its pathway. Arrows are two-way because the pipeline did not curate directions.

reaction | equation | compartment | EC | gene rule | PMID
glycerone-phosphate phosphate-lyase (methylglyoxal-forming) | methylglyoxal + phosphate ⇌ glycerone phosphate | intracellular | 4.2.3.3 | MPD5_1212 | -
Propane-1,2-diol:NAD+ oxidoreductase | H(+) + NADH(2-) + (S)-lactaldehyde ⇌ propane-1,2-diol + NAD(+) | intracellular | 1.1.1.77 | MPD5_1453 | -
2-Hydroxybutyrate:NAD+ oxidoreductase | H(+) + NADH(2-) + 2-oxobutanoate ⇌ 2-hydroxybutyrate + NAD(+) | intracellular | 1.1.1.27 | MPD5_0242 | -
Acetyl-CoA:carbon-dioxide ligase (ADP-forming) | H(+) + malonyl-CoA(5-) + ADP + phosphate ⇌ acetyl-CoA(4-) + ATP + bicarbonate | intracellular | 6.4.1.2 | MPD5_1338 or MPD5_1339 or MPD5_1340 or MPD5_1342 | -
ATP:propanoate phosphotransferase | ATP + propionate ⇌ propanoyl phosphate + ADP | intracellular | 2.7.2.1, 2.7.2.15 | MPD5_0574 | -
propanoyl-CoA:phosphate propanoyltransferase | CoA + propanoyl phosphate ⇌ propionyl-CoA(4-) + phosphate | intracellular | 2.3.1.8, 2.3.1.n10 | MPD5_1203 | -
propanoyl-CoA:formate C-propanoyltransferase | formate + propionyl-CoA(4-) ⇌ CoA + 2-oxobutanoate | intracellular | 2.3.1.54 | MPD5_0188 or MPD5_0838 | -

Genes: MPD5_1212, MPD5_1453, MPD5_1338, MPD5_1339, MPD5_1340, MPD5_1342, MPD5_1203, MPD5_0188, MPD5_0838, MPD5_0574, MPD5_0242

Subsystem: Propanoate metabolism